1121360.3 (emmamglass/ProbioticsAndWomensHealth): Taurine and hypotaurine metabolism
Organism: Corynebacterium freiburgense DSM 45254
3 reactions and 3 genes.
The model file names no subsystems; reactions are grouped by the subsystem or pathway that their identifiers have in BiGG, VMH, KEGG or MetaCyc, so a group may be only a fragment of its pathway.
The model names genes by KEGG entries, such as caz:CARG_08875. These are probably homologs, not this organism's own genes.

reaction | equation | compartment | EC | gene rule | PMID
rxn34299_c: Acetate Kinase (Ec:2.7.2.1) | Acetate + ATP <=> Acetylphosphate + ADP | cytosol | 2.7.2.1, 2.7.2.15 | caz:CARG_08875 | -
rxn34298_c: Acetyl-Coa:Phosphate Acetyltransferase | Phosphate + Acetyl-CoA <=> CoA + Acetylphosphate | cytosol | 2.3.1.8 | cuc:CULC809_01910 | -
rxn01233_c: Taurine:2-oxoglutarate aminotransferase | Taurine + 2-Oxoglutarate <=> Sulfoacetaldehyde + L-Glutamate | cytosol | 2.6.1.55 | cmv:CMUST_01920 | -